One subsystem of Path2Models BMID000000140712, a genome-scale metabolic model of Neisseria meningitidis serogroup B (strain MC58): 34 reactions and 33 genes.
The model assigns no subsystems; reactions are grouped by the KEGG pathway of their KEGG reaction, so a group may be only a fragment of its pathway. Arrows are two-way because the pipeline did not curate directions.

1. ATP:L-aspartate 4-phosphotransferase, EC 2.7.2.4
   ATP + L-aspartate(1-) ⇌ 4-phosphonato-L-aspartic acid(2-) + ADP  (intracellular)
   Genes: NMB1498 or MetaCyc_GHGG_1538_MONOMER

2. L-Aspartate-4-semialdehyde:NADP+ oxidoreductase (phosphorylating), EC 1.2.1.11
   H(+) + 4-phosphonato-L-aspartic acid(2-) + NADPH ⇌ L-aspartate 4-semialdehyde + NADP(+) + phosphate  (intracellular)
   Genes: NMB2079 or MetaCyc_GHGG_2145_MONOMER

3. L-Homoserine:NAD+ oxidoreductase, EC 1.1.1.3
   H(+) + NADH(2-) + L-aspartate 4-semialdehyde ⇌ L-homoserine zwitterion + NAD(+)  (intracellular)
   Genes: NMB1228

4. L-homoserine:NADP+ oxidoreductase, EC 1.1.1.3
   H(+) + L-aspartate 4-semialdehyde + NADPH ⇌ L-homoserine zwitterion + NADP(+)  (intracellular)
   Genes: NMB1228 or MetaCyc_GHGG_1265_MONOMER

5. Acetyl-CoA:L-homoserine O-acetyltransferase, EC 2.3.1.31
   CoA + O-acetyl-L-homoserine zwitterion ⇌ acetyl-CoA(4-) + L-homoserine zwitterion  (intracellular)
   Genes: NMB0940 or MetaCyc_GHGG_977_MONOMER

6. acetyl-CoA:L-serine O-acetyltransferase, EC 2.3.1.30
   CoA + O-acetyl-L-serine zwitterion ⇌ acetyl-CoA(4-) + L-serine  (intracellular)
   Genes: NMB0560 or MetaCyc_GHGG_586_MONOMER

7. L-Serine hydro-lyase, EC 4.3.1.17
   2-aminoacrylic acid + H2O ⇌ L-serine  (intracellular)
   Genes: NMB0211

8. Methylthioadenosine methylthioribohydrolase, EC 3.2.2.16, 3.2.2.9
   adenine + 5-S-methyl-5-thio-alpha-D-ribofuranose ⇌ 5'-S-methyl-5'-thioadenosine + H2O  (intracellular)
   Genes: NMB0767 or MetaCyc_GHGG_798_MONOMER

9. S-adenosylmethioninamine:putrescine 3-aminopropyltransferase, EC 2.5.1.16
   H(+) + spermidine(3+) + 5'-S-methyl-5'-thioadenosine ⇌ putrescine + S-adenosylmethioninaminium  (intracellular)
   Genes: NMB0869 or MetaCyc_GHGG_900_MONOMER

10. S-adenosylmethioninamine:spermidine 3-aminopropyltransferase, EC 2.5.1.16, 2.5.1.22
   H(+) + 5'-S-methyl-5'-thioadenosine + spermine(4+) ⇌ spermidine(3+) + S-adenosylmethioninaminium  (intracellular)
   Genes: NMB0869

11. S-adenosyl-L-methionine carboxy-lyase [(5-deoxy-5-adenosyl)(3-aminopropyl)methylsulfonium-forming], EC 4.1.1.50
   H(+) + S-adenosyl-L-methionine ⇌ CO(2) + S-adenosylmethioninaminium  (intracellular)

12. L-cystathionine L-homocysteine-lyase (deaminating; pyruvate-forming), EC 4.4.1.8
   H2O + L-cystathionine dizwitterion ⇌ homocysteine zwitterion + NH4(+) + pyruvate  (intracellular)
   Genes: MetaCyc_GHGG_833_MONOMER

13. O4-succinyl-L-homoserine:hydrogen sulfide S-(3-amino-3-carboxypropyl)transferase, EC 2.5.1.-, 2.5.1.48, 4.2.99.9
   O-succinyl-L-homoserinate(1-) + hydrogen sulfide ⇌ homocysteine zwitterion + succinate(2-)  (intracellular)
   Genes: NMB1609 or NMB0802

14. 5-Methyltetrahydropteroyltri-L-glutamate:L-homocysteine S-methyltransferase, EC 2.1.1.14
   homocysteine zwitterion + 5-methyltetrahydropteroyltri-L-glutamate(4-) ⇌ tetrahydropteroyltri-L-glutamate(4-) + L-methionine zwitterion  (intracellular)
   Genes: NMB0944 or MetaCyc_GHGG_981_MONOMER

15. R07396, EC 2.6.1.2, 2.6.1.42, 2.6.1.5, 2.6.1.57, 2.6.1.6, 2.6.1.73
   4-methylthio-2-oxobutanoate + L-glutamate ⇌ 2-oxoglutarate + L-methionine zwitterion  (intracellular)
   Genes: NMB1678

16. L-cysteate:2-oxoglutarate aminotransferase, EC 2.6.1.1
   2-oxoglutarate + L-cysteate(1-) ⇌ 3-sulfonatopyruvate(2-) + L-glutamate  (intracellular)
   Genes: NMB0540

17. 3-sulfino-L-alanine:2-oxoglutarate aminotransferase, EC 2.6.1.-, 2.6.1.1
   2-oxoglutarate + 3-sulfino-L-alanine ⇌ 3-sulfinyl-pyruvate + L-glutamate  (intracellular)
   Genes: NMB0540

18. L-Cysteine:2-oxoglutarate aminotransferase, EC 2.6.1.1, 2.6.1.3
   2-oxoglutarate + L-cysteine zwitterion ⇌ 3-mercaptopyruvate + L-glutamate  (intracellular)
   Genes: NMB0540

19. L-cysteine:2-oxoglutarate aminotransferase, EC 2.6.1.1
   2-oxoglutarate + L-cysteine zwitterion ⇌ 3-mercaptopyruvate + glutamate(1-)  (intracellular)
   Genes: NMB0540

20. ATP:L-methionine S-adenosyltransferase, EC 2.5.1.6
   H2O + ATP + L-methionine zwitterion ⇌ diphosphate(3-) + S-adenosyl-L-methionine + phosphate  (intracellular)
   Genes: NMB1799 or MetaCyc_GHGG_1854_MONOMER

21. S-Adenosyl-L-methionine:DNA (cytosine-5-)-methyltransferase, EC 2.1.1.37
   H(+) + a DNA 5-methylcytosine + S-adenosyl-L-homocysteine ⇌ DNA-Cytosines + S-adenosyl-L-methionine  (intracellular)
   Genes: NMB0725 or NMB0826 or NMB1033 or NMB1290

22. S-Adenosyl-L-methionine:L-homocysteine S-methyltransferase, EC 2.1.1.-, 2.1.1.10
   H(+) + S-adenosyl-L-homocysteine + L-methionine zwitterion ⇌ homocysteine zwitterion + S-adenosyl-L-methionine  (intracellular)
   Genes: NMB0944

23. S-(5-deoxy-D-ribos-5-yl)-L-homocysteine homocysteine-lyase [(4S)-4,5-dihydroxypentan-2,3-dione-forming], EC 4.4.1.21
   homocysteine zwitterion + (S)-4,5-dihydroxypentane-2,3-dione ⇌ S-(5-deoxy-D-ribos-5-yl)-L-homocysteine zwitterion  (intracellular)
   Genes: NMB1981 or MetaCyc_GHGG_2038_MONOMER

24. S-Adenosyl-L-homocysteine homocysteinylribohydrolase, EC 3.2.2.9
   adenine + S-(5-deoxy-D-ribos-5-yl)-L-homocysteine zwitterion ⇌ S-adenosyl-L-homocysteine + H2O  (intracellular)
   Genes: NMB0767 or MetaCyc_GHGG_798_MONOMER

25. O-acetyl-L-homoserine acetate-lyase (L-homocysteine forming), EC 2.5.1.49
   H(+) + thioredoxin + trioxidosulfanidosulfate(1-) + O-acetyl-L-homoserine zwitterion ⇌ homocysteine zwitterion + thioredoxin disulfide + acetate + HSO(3)(-)  (intracellular)
   Genes: NMB0802

26. O3-acetyl-L-serine:hydrogen-sulfide 2-amino-2-carboxyethyltransferase, EC 2.5.1.47, 2.5.1.49, 2.5.1.65, 4.2.99.8
   acetate + L-cysteine zwitterion ⇌ O-acetyl-L-serine zwitterion + hydrogen sulfide  (intracellular)
   Genes: NMB0763 or MetaCyc_GHGG_794_MONOMER

27. O3-Acetyl-L-serine acetate-lyase (adding hydrogen sulfide), EC 2.5.1.47, 2.5.1.48
   H(+) + S-sulfo-L-cysteine + acetate ⇌ trioxidosulfanidosulfate(1-) + O-acetyl-L-serine zwitterion  (intracellular)
   Genes: MetaCyc_GHGG_794_MONOMER

28. O-acetyl-L-homoserine:hydrogen sulfide S-(3-amino-3-carboxypropyl)transferase, EC 2.5.1.49, 4.2.99.10, 4.2.99.8
   O-acetyl-L-homoserine zwitterion + hydrogen sulfide ⇌ homocysteine zwitterion + acetate  (intracellular)
   Genes: NMB0802 or MetaCyc_GHGG_1657_MONOMER

29. O-Acetyl-L-homoserine succinate-lyase (adding cysteine), EC 2.5.1.48, 2.5.1.49, 4.2.99.9
   H(+) + acetate + L-cystathionine dizwitterion ⇌ L-cysteine zwitterion + O-acetyl-L-homoserine zwitterion  (intracellular)
   Genes: NMB0802

30. O-Succinyl-L-homoserine succinate-lyase (adding cysteine), EC 2.5.1.48, 4.2.99.9
   H(+) + succinate(2-) + L-cystathionine dizwitterion ⇌ L-cysteine zwitterion + O-succinyl-L-homoserinate(1-)  (intracellular)
   Genes: NMB0802 or MetaCyc_GHGG_833_MONOMER

31. O-Succinyl-L-homoserine succinate-lyase (deaminating; 2-oxobutanoate-forming), EC 2.5.1.48, 4.2.99.9
   H(+) + H2O + O-succinyl-L-homoserinate(1-) ⇌ 2 H(+) + NH4(+) + 2-oxobutanoate + succinate(2-)  (intracellular)
   Genes: NMB0802 or MetaCyc_GHGG_833_MONOMER

32. L-Methionine:oxygen oxidoreductase (deaminating), EC 1.4.3.2
   H2O + dioxygen + L-methionine zwitterion ⇌ NH4(+) + hydrogen peroxide + 4-methylthio-2-oxobutanoate  (intracellular)
   Genes: NMB1678

33. 5-Methyltetrahydrofolate:L-homocysteine S-methyltransferase, EC 2.1.1.13, 2.1.1.14
   L-methionine zwitterion + (6S)-5,6,7,8-tetrahydrofolate ⇌ homocysteine zwitterion + 5-methyltetrahydrofolate(2-)  (intracellular)
   Genes: NMB0944

34. Trimethylaminoacetate:L-homosysteine S-methyltransferase, EC 2.1.1.5
   homocysteine zwitterion + betaine ⇌ N,N-dimethylglycine zwitterion + L-methionine zwitterion  (intracellular)
   Genes: NMB0944

Subsystem: Cysteine and methionine metabolism